Ribosome - Helicobacter pylori v225d
KEGG pathway hpv03010
Organism: Helicobacter pylori v225d (Prokaryotes > Bacteria > Campylobacterota > Helicobacter)
Projected from a reference pathway through KEGG orthologs, so not all of it need apply to this organism.
Only part of this genome's gene assignments is listed here.
Class: Genetic Information Processing > Translation

## Genes
* rplA (HPV225_1229): large subunit ribosomal protein L1 [K02863]
* rplK (HPV225_1230): large subunit ribosomal protein L11 [K02867]
* rplM (HPV225_0091): large subunit ribosomal protein L13 [K02871]
* rplN (HPV225_1345): large subunit ribosomal protein L14 [K02874]
* rplO (HPV225_1338): large subunit ribosomal protein L15 [K02876]
* rplP (HPV225_1348): large subunit ribosomal protein L16 [K02878]
* rplQ (HPV225_1329): large subunit ribosomal protein L17 [K02879]
* rplR (HPV225_1340): large subunit ribosomal protein L18 [K02881]
* rplS (HPV225_1168): large subunit ribosomal protein L19 [K02884]
* rplB (HPV225_1352): large subunit ribosomal protein L2 [K02886]
* rplT (HPV225_0136): large subunit ribosomal protein L20 [K02887]
* rplU (HPV225_0314): large subunit ribosomal protein L21 [K02888]
* rplV (HPV225_1350): large subunit ribosomal protein L22 [K02890]
* rplX (HPV225_1344): large subunit ribosomal protein L24 [K02895]
* HPV225_1519: ribosomal protein L25, Ctc-form [K02897]
* rpmA (HPV225_0315): large subunit ribosomal protein L27 [K02899]
* rpmB (HPV225_0490): large subunit ribosomal protein L28 [K02902]
* rpmC (HPV225_1347): large subunit ribosomal protein L29 [K02904]
* rpmE (HPV225_0557): large subunit ribosomal protein L31 [K02909]
* rpmF (HPV225_0214): large subunit ribosomal protein L32 [K02911]
* rpmG (HPV225_1234): large subunit ribosomal protein L33 [K02913]
* rpmH (HPV225_1571): large subunit ribosomal protein L34 [K02914]
* rpmI (HPV225_0135): large subunit ribosomal protein L35 [K02916]
* rpmJ (HPV225_1334): large subunit ribosomal protein L36 [K02919]
* rplL (HPV225_1227): large subunit ribosomal protein L7/L12 [K02935]
* rplI (HPV225_0509): large subunit ribosomal protein L9 [K02939]
* rpsA (HPV225_1070): small subunit ribosomal protein S1 [K02945]
* rpsJ (HPV225_1356): small subunit ribosomal protein S10 [K02946]
* rpsL (HPV225_1224): small subunit ribosomal protein S12 [K02950]
* rpsO (HPV225_0428): small subunit ribosomal protein S15 [K02956]
* rpsP (HPV225_1172): small subunit ribosomal protein S16 [K02959]
* rpsR (HPV225_1278): small subunit ribosomal protein S18 [K02963]
* rpsS (HPV225_1351): small subunit ribosomal protein S19 [K02965]
* rpsB (HPV225_1582): small subunit ribosomal protein S2 [K02967]
* rpsT (HPV225_0083): small subunit ribosomal protein S20 [K02968]
* rpsU (HPV225_0568): small subunit ribosomal protein S21 [K02970]
* rpsC (HPV225_1349): small subunit ribosomal protein S3 [K02982]
* rpsD (HPV225_1331): small subunit ribosomal protein S4 [K02986]
* rpsE (HPV225_1339): small subunit ribosomal protein S5 [K02988]
* rpsF (HPV225_1280): small subunit ribosomal protein S6 [K02990]
* rpsG (HPV225_1223): small subunit ribosomal protein S7 [K02992]
